peptidoglycan cross-bridge biosynthesis IV (Weissella viridescens) in an organism or community that the file does not name
Subsystem of filtered-Reactions.tbl (DriesClose/Validation-PaRMMoSaHN), a genome-scale metabolic model of an organism or community that the file does not name. It holds 4 reactions and 1 gene.

1. L-Alanyl-tRNA:UDP-N-acetylmuramoyl-L-alanyl-D-glutamyl-L-lysyl-D-, EC 2.3.2.10
   5 Glycyl-tRNA(Gly) + Undecaprenyl-diphospho-N-acetylmuramoyl-(N-acetylglucosamine)-L-alanyl-D-glutaminyl-L-lysyl-D-alanyl-D-alanine <-> 5 H+ + 5 tRNA(Gly) + Undecaprenyl-diphospho-N-acetylmuramoyl-(N-acetylglucosamine)-L- alanyl-D-glutaminyl-L-lysyl-(glycyl)5-D-alanyl-D-alanine  (cytosol)
   Genes: KDHFCO_12210

2. L-Alanyl-tRNA:UDP-N-acetylmuramoyl-L-alanyl-D-glutamyl-L-lysyl-D-, EC 2.3.2.10
   5 Glycyl-tRNA(Gly) + Undecaprenyl-diphospho-N-acetylmuramoyl-(N-acetylglucosamine)-L-alanyl-D-isoglutaminyl-L-lysyl-D-alanyl-D-alanine <-> 4 H+ + 5 tRNA(Gly) + Undecaprenyl-diphospho-N-acetylmuramoyl-(N-acetylglucosamine)-L- alanyl-D-isoglutaminyl-L-lysyl-(glycyl)5-D-alanyl-D-alanine  (cytosol)
   Genes: KDHFCO_12210

3. L-Alanyl-tRNA:UDP-N-acetylmuramoyl-L-alanyl-D-glutamyl-L-lysyl-D-, EC 2.3.2.10
   5 Glycyl-tRNA(Gly) + Undecaprenyl-diphospho-N-acetylmuramoyl-(N-acetylglucosamine)-L-alanyl-D-glutaminyl-meso-2,6-diaminopimeloyl-D-alanyl-D-alanine <-> 5 H+ + 5 tRNA(Gly) + Undecaprenyl-diphospho-N-acetylmuramoyl-(N-acetylglucosamine)-L- alanyl-D-glutaminyl-meso-2,6-diaminopimeloyl-(glycyl)5-D-alanyl-D- alanine  (cytosol)
   Genes: KDHFCO_12210

4. L-alanyl-tRNA:undecaprenyl-diphospho-N-acetylmuramoyl-(N-acetylglucosamine)-L-alanyl-gamma-D-glutamyl-L-lysyl-D-alanyl-D-alanine N6-alanyltransferase, EC 2.3.2.10
   2 H+ + Undecaprenyl-diphospho-N-acetylmuramoyl-(N-acetylglucosamine)-L-alanyl-gamma-D-glutamyl-L-lysyl-D-alanyl-D-alanine + L-Alanyl-tRNA <-> tRNA(Ala) + Undecaprenyl-diphospho-N-acetylmuramoyl-(N-acetylglucosamine)-L-alanyl-gamma-D-glutamyl-L-lysyl-(L-alanyl)-D-alanyl-D-alanine  (cytosol)
   Genes: KDHFCO_12210